455434.6 (emmamglass/PATHGENN): Glycolysis / Gluconeogenesis
Organism: Treponema pallidum subsp. pallidum SS14
18 reactions and 15 genes.
The model file names no subsystems; reactions are grouped by the subsystem or pathway that their identifiers have in BiGG, VMH, KEGG or MetaCyc, so a group may be only a fragment of its pathway.
Identifiers like tpas:TPSea814_000538 are KEGG genes, often of other species, which seem to stand in for this genome's matching genes.

- 3-Phosphoglycerate + ATP ⇌ 1,3-Bisphospho-D-glycerate + ADP in the cytosol. 3-PGK (EC 2.7.2.3), encoded by tpas:TPSea814_000538.
- NAD + Phosphate + Glyceraldehyde3-phosphate ⇌ NADH + H+ + 1,3-Bisphospho-D-glycerate in the cytosol. 3-phosphoglyceraldehyde dehydrogenase (EC 1.2.1.12, 1.2.1.59), encoded by tpw:TPANIC_0844.
- beta-D-Glucose + ATP ⇌ ADP + H+ + beta-D-Glucose 6-phosphate in the cytosol. Glucokinase (EC 2.7.1.1, 2.7.1.2), encoded by tpa:TP_0505.
- D-glucose-6-phosphate ⇌ beta-D-Glucose 6-phosphate in the cytosol. Glucose-6-Phosphate Isomerase (EC 5.1.3.15, 5.3.1.9), encoded by tpa:TP_0475.
- beta-D-Glucose 6-phosphate ⇌ D-fructose-6-phosphate in the cytosol. Glucose-6-Phosphate Isomerase (EC 5.3.1.9), encoded by tpa:TP_0475.
- ALPHA-D-GLUCOSE + ATP ⇌ ADP + H+ + 6-O-phosphonato-alpha-D-glucopyranose in the cytosol. ATP:alpha-D-glucose 6-phosphotransferase (EC 2.7.1.1, 2.7.1.2), encoded by tpa:TP_0505.
- 6-O-phosphonato-alpha-D-glucopyranose ⇌ 6-O-phosphonato-beta-D-fructofuranose in the cytosol. RXN-6182 (EC 5.3.1.9), encoded by tpa:TP_0475.
- ATP + 6-O-phosphonato-beta-D-fructofuranose ⇌ 1,6-di-O-phosphonato-beta-D-fructofuranose + ADP + H+ in the cytosol. 6-phosphofructokinase (EC 2.7.1.11), encoded by tpa:TP_0108.
- 1,6-di-O-phosphonato-beta-D-fructofuranose ⇌ Glycerone-phosphate + Glyceraldehyde3-phosphate in the cytosol. 1,6-Diphosphofructose aldolase (EC 4.1.2.13), encoded by tpa:TP_0662.
- Glyceraldehyde3-phosphate ⇌ Glycerone-phosphate in the cytosol. Triosephosphate Isomerase (EC 5.3.1.1), encoded by tpa:TP_0537.
- Glucose-1-phosphate ⇌ D-glucose-6-phosphate in the cytosol. Phosphoglucomutase (EC 5.4.2.2, 5.4.2.5), encoded by tphg:FUT81_01730 or tpa:TP_0642.
- Ethanol + NAD ⇌ NADH + H+ + Acetaldehyde in the cytosol. ALCOHOL-DEHYDROG-RXN (EC 1.1.1.1, 1.1.1.71), encoded by calo:Cal7507_3911.
- Oxaloacetate + ITP → CO2 + Phosphoenolpyruvate + IDP in the cytosol. Itp:Oxaloacetate Carboxy-Lyase (Adding Itp; Phosphoenolpyruvate-Forming) (EC 4.1.1.32), encoded by tpa:TP_0122.
- 2-Phospho-D-glycerate ⇌ H2O + Phosphoenolpyruvate in the cytosol. 14-3-2-protein (EC 4.2.1.11), encoded by tpa:TP_0817.
- Oxaloacetate + GTP ⇌ CO2 + GDP + Phosphoenolpyruvate in the cytosol. Gtp:Oxaloacetate Carboxy-Lyase (Adding Gtp;Phosphoenolpyruvate-Forming) (EC 4.1.1.32), encoded by tpa:TP_0122.
- 3-Phosphoglycerate ⇌ 2-Phospho-D-glycerate in the cytosol. 2-Phospho-D-glycerate 2,3-phosphomutase (EC 5.4.2.1, 5.4.2.11, 5.4.2.12), encoded by tpa:TP_0168.
- CoA + Pyruvate + 2 Oxidizedferredoxin ⇌ CO2 + Acetyl-CoA + H+ + 2 Reducedferredoxin in the cytosol. pyruvate synthase (EC 1.2.7.-, 1.2.7.1), encoded by tpa:TP_0939.
- Dihydrolipoamide + Acetyl-CoA ⇌ S-Acetyldihydrolipoamide + CoA in the cytosol. DIHYDLIPACETRANS-RXN (EC 2.3.1.12), encoded by dsh:Dshi_0536.

Genes: tpa:TP_0537, dsh:Dshi_0536, tpas:TPSea814_000538, tpa:TP_0505, tpa:TP_0108, tphg:FUT81_01730, tpa:TP_0642, tpa:TP_0475, tpa:TP_0817, tpa:TP_0662, calo:Cal7507_3911, tpw:TPANIC_0844, tpa:TP_0122, tpa:TP_0168, tpa:TP_0939